Pathway: Biosynthesis of unsaturated fatty acids - Brucella suis bv. 2 PT09172
KEGG pathway bsuv01040
Organism: Brucella suis bv. 2 PT09172 (Prokaryotes > Bacteria > Alphaproteobacteria > Brucella)
Derived from the reference map by orthology, which does not show that the pathway is active here.
Class: Metabolism > Lipid metabolism

Reactions
  Palmitoyl-CoA => Hexadecanoic acid. Palmitoyl-CoA + H2O <=> CoA + Hexadecanoic acid (R01274, EC 3.1.2.2, 3.1.2.20, 3.1.2.-). Catalysed by acyl-CoA thioesterase I: BSPT2_I0080; acyl-CoA thioesterase II: BSPT2_I1698; acyl-CoA thioesterase: BSPT2_I1524.
